One subsystem of AGORA 1.03 Campylobacter showae CSUNSWCD, a genome-scale metabolic model of Campylobacter showae CSUNSWCD: 6 reactions and 7 genes.

reaction | equation | compartment | EC | gene rule | PMID
Hexosaminidase | N,N-diacetylchitobiose + H2O <=> 2 N-acetyl-D-glucosamine | cytosol | 3.2.1.52 | g.25852.CDS.2386 | -
Glutamine-Fructose-6-Phosphate Transaminase | D-Fructose 6-phosphate + L-glutamine => D-Glucosamine 6-phosphate + L-glutamate(1-) | cytosol | 2.6.1.16 | 1244083.3.peg.485 | -
UDP-N-Acetylglucosamine Diphosphorylase | N-Acetyl-D-glucosamine 1-phosphate + H+ + UTP => Diphosphate + UDP-N-acetyl-alpha-D-glucosamine(2-) | cytosol | 2.7.7.23 | 1244083.3.peg.860 | -
UDP-N-Acetylglucosamine 4-Epimerase | UDP-N-acetyl-alpha-D-glucosamine(2-) <=> UDP-N-acetyl-D-galactosamine(2-) | cytosol | 5.1.3.2, 5.1.3.7 | g.25852.CDS.597 or g.25852.CDS.2046 | -
UDP-N-acetylglucosamine acyltransferase | (R)-3-Hydroxytetradecanoyl-[acyl-carrier protein] + UDP-N-acetyl-alpha-D-glucosamine(2-) <=> acyl carrier protein + UDP-3-O-(3-hydroxytetradecanoyl)-N-acetylglucosamine | cytosol | 2.3.1.129 | g.25852.CDS.1687 | -
UDP-N-acetylglucosamine 1-carboxyvinyltransferase (EC 2.5.1.7) | Phosphoenolpyruvate + UDP-N-acetyl-alpha-D-glucosamine(2-) <=> phosphate + UDP-N-acetyl-3-O-(1-carboxyvinyl)-D-glucosamine | cytosol | 2.5.1.7 | g.25852.CDS.1193 | -

Subsystem: Aminosugar metabolism